Atrazine degradation - Rhizobium sp. C104
KEGG pathway rhic00791
Organism: Rhizobium sp. C104 (Prokaryotes > Bacteria > Alphaproteobacteria > Rhizobium)
The steps and any description are KEGG's general ones. This genome's genes are matched to them by orthology.
Only part of this genome's gene assignments is listed here.
Class: Metabolism > Xenobiotics biodegradation and metabolism

Reactions:
- Urea => CO2. Urea + H2O <=> CO2 + 2 Ammonia (R00131, EC 3.5.1.5). Catalysed by urease subunit alpha: ureC (MF410_01630).
- Urea-1-carboxylate => CO2. Urea-1-carboxylate + H2O <=> 2 CO2 + 2 Ammonia (R00005, EC 3.5.1.54). Catalysed by allophanate hydrolase: atzF (MF410_23450).
- Urea => HCO3-. Urea + 2 H2O <=> HCO3- + 2 Ammonia (R13420, EC 3.5.1.5). Catalysed by urease subunit alpha: ureC.
